Alternate Carbon, Levulinate Metabolism in an organism or community that the file does not name
Subsystem of SRR9220351.asm1 (Gibbons-Lab/2021_microbiome_course_data), a genome-scale metabolic model of an organism or community that the file does not name. It holds 7 reactions and 1 gene.
The model file names no subsystems; reactions are grouped by the subsystem or pathway that their identifiers have in BiGG, VMH, KEGG or MetaCyc, so a group may be only a fragment of its pathway.

reaction | equation | compartment | EC | gene rule | PMID
Levulinate CoA ligase | 4 Oxopentanoate + ATP + Coenzyme A => 4 Oxopentanoyl CoA + AMP + Diphosphate | cytosol | - | - | -
4 Oxopentanoyl CoA 4 dehydrogenase (NAD) | 4 Oxopentanoyl CoA + H+ + Nicotinamide adenine dinucleotide - reduced => 4 Hydroxypentanoyl CoA + Nicotinamide adenine dinucleotide | cytosol | - | k141_197_8 | -
4 Hydroxypentanoyl CoA kinase | 4 Hydroxypentanoyl CoA + ATP => 4 Phosphooxypentanoyl CoA + ADP + H+ | cytosol | - | - | -
4 (Phosphooxy pentanoyl CoA mutase | 4 Phosphooxypentanoyl CoA => 3 Pentenoyl CoA + Phosphate | cytosol | - | - | -
4 (Phosphooxy pentanoyl CoA mutase | 3 Pentenoyl CoA <=> 2 Pentenoyl CoA | cytosol | - | - | -
4 (Phosphooxy pentanoyl CoA mutase | 2 Pentenoyl CoA + H2O => 3-Hydroxypentoyl-CoA | cytosol | - | - | -
4 Oxopentanoyl CoA 4 dehydrogenase (NADP) | 4 Oxopentanoyl CoA + H+ + Nicotinamide adenine dinucleotide phosphate - reduced => 4 Hydroxypentanoyl CoA + Nicotinamide adenine dinucleotide phosphate | cytosol | - | k141_197_8 | -